dipicolinate biosynthesis in an organism or community that the file does not name
Subsystem of GCA_036503815.1 (dienerlab/2026_strain_course), a genome-scale metabolic model of an organism or community that the file does not name. It holds 3 reactions and 6 genes.

reaction | equation | compartment | EC | gene rule | PMID
ATP:L-aspartate 4-phosphotransferase | ATP + L-Aspartate <-> ADP + 4-Phospho-L-aspartate | cytosol | 2.7.2.4 | AP027764_1_3823 or AP027764_1_4240 or AP027764_1_4316 | -
L-Aspartate-4-semialdehyde:NADP+ oxidoreductase (phosphorylating) | Phosphate + NADP + L-Aspartate4-semialdehyde <-> H+ + NADPH + 4-Phospho-L-aspartate | cytosol | 1.2.1.11 | AP027764_1_1473 or AP027764_1_327 | -
L-Aspartate-4-semialdehyde hydro-lyase (adding pyruvate and cyclizing) | Pyruvate + L-Aspartate4-semialdehyde -> H2O + H+ + (2S,4S)-4-Hydroxy-2,3,4,5-tetrahydrodipicolinate | cytosol | 4.3.3.7 | AP027764_1_1336 | -

Genes: AP027764_1_3823, AP027764_1_4240, AP027764_1_4316, AP027764_1_1473, AP027764_1_327, AP027764_1_1336